De Novo Triacylglycerol Biosynthesis TG(i-20:0/10:0/i-15:0) (PW149172)

Organism: Mus musculus
Category: Metabolic
Propagated by homology from PW040762

Description:
A triglyceride (TG, triacylglycerol, TAG, or triacylglyceride) is an ester derived from glycerol and three fatty acids. Triglycerides are the main constituents of body fat in humans and other animals, as well as vegetable fat. They are also present in the blood to enable the bidirectional transference of adipose fat and blood glucose from the liver, and are a major component of human skin oils. (Wikipedia) De novo biosynthesis of triglycerides is also known as the phosphatidic acid pathway, and it is mainly associated with the liver and adipose tissue. All membrane-localized enzymes are coloured dark green in the image. First, dihydroxyacetone phosphate (or glycerone phosphate) from glycolysis is used by the cytosolic enzyme glycerol-3-phosphate dehydrogenase [NAD(+)] to synthesize sn-glycerol 3-phosphate. Second, the mitochondrial outer membrane enzyme glycerol-3-phosphate acyltransferase esterifies an acyl-group to the sn-1 position of sn-glycerol 3-phosphate to form 1-acyl-sn-glycerol 3-phosphate (lysophosphatidic acid or LPA). The next three steps are localized to the endoplasmic reticulum membrane. The enzyme 1-acyl-sn-glycerol-3-phosphate acyltransferase converts LPA into phosphatidic acid (1,2-diacyl-sn-glycerol 3-phosphate) by esterifying an acyl-group to the sn-2 position of the glycerol backbone. Next, magnesium-dependent phosphatidate phosphatase catalyzes the conversion of phosphatidic acid into diacylglycerol. Last, the enzyme diacylglycerol O-acyltransferase synthesizes triacylglycerol from diacylglycerol and a fatty acyl-CoA.

Reactions among these elements:
1. Dihydroxyacetone phosphate + NADH => Glycerol 3-phosphate + NAD; catalyst: Glycerol-3-phosphate dehydrogenase [NAD(+)], cytoplasmic (Gpd1)
2. Isoeicosanoyl-CoA + Glycerol 3-phosphate => Coenzyme A + LysoPA(i-20:0/0:0); catalyst: Glycerol-3-phosphate acyltransferase (Gpam)
3. LysoPA(i-20:0/0:0) + Decanoyl-CoA => Coenzyme A + PA(i-20:0/10:0); catalyst: 1-Acyl-sn-glycerol-3-phosphate acyltransferase
4. PA(i-20:0/10:0) + Water => DG(i-20:0/10:0/0:0) + Phosphate; catalyst: Phosphatidate phosphatase
5. DG(i-20:0/10:0/0:0) + Isopentadecanoyl-CoA => TG(i-20:0/10:0/i-15:0) + Coenzyme A; catalyst: Diacylglycerol O-acyltransferase

Proteins:
Glycerol-3-phosphate dehydrogenase [NAD(+)], cytoplasmic (Gpd1, P13707)

Metabolites:
Coenzyme A; Decanoyl-CoA; DG(i-20:0/10:0/0:0); Dihydroxyacetone phosphate; Glycerol 3-phosphate; Hydrogen Ion; Isoeicosanoyl-CoA; Isopentadecanoyl-CoA; LysoPA(i-20:0/0:0); NAD; NADH; PA(i-20:0/10:0); Phosphate; TG(i-20:0/10:0/i-15:0); Water